Cell wall biosynthesis in Bacteroides nov ERR2221137
Subsystem of AGORA2 Bacteroides nov ERR2221137, a genome-scale metabolic model of Bacteroides nov ERR2221137, version 2.01. It holds 29 reactions and 21 genes.

1. glucosamine-1-phosphate N-acetyltransferase (G1PACT), EC 2.3.1.157
   Acetyl-CoA + D-Glucosamine 1-phosphate -> N-Acetyl-D-glucosamine 1-phosphate + Coenzyme A + proton  (cytosol)
   MetaNetX MNXR2417

2. glutamine synthetase (uaaAgld) (GLNSP1), EC 6.3.1.2
   ATP + Ammonium + Undecaprenyl-diphospho-N-acetylmuramoyl-(N-acetylglucosamine)-L-alanyl-D-glutamyl-L-lysyl-D-alanyl-D-alanine -> ADP + proton + hydrogenphosphate + Undecaprenyl-diphospho-N-acetylmuramoyl-(N-acetylglucosamine)-L-alanyl-D-glutaminyl-L-lysyl-D-alanyl-D-alanine  (cytosol)
   Genes: ERR2221137.contigs.RAST.CDS.1822
   MetaNetX MNXR83019

3. phosphoglucosamine mutase (PGAMT), EC 5.4.2.10
   D-Glucosamine 1-phosphate <-> D-Glucosamine 6-phosphate  (cytosol)
   Genes: ERR2221137.contigs.RAST.CDS.3847
   MetaNetX MNXR4183

4. DTDP-4-Dehydrorhamnose 3, 5-Epimerase (TDPDRE), EC 5.1.3.13
   dTDP-4-dehydro-6-deoxy-alpha-D-glucose(2-) -> dTDP-4-dehydro-6-deoxy-L-mannose(2-)  (cytosol)
   Genes: ERR2221137.contigs.RAST.CDS.3768 or ERR2221137.contigs.RAST.CDS.2981
   MetaNetX MNXR74752

5. myristoyl-lipoteichoic acid synthesis (n=24), linked, N-acetylglucosamine substituted (TECA5S140), EC 2.7.8.-
   Myristoyllipoteichoic acid (n=24), linked, unsubstituted + 24 UDP-N-acetyl-alpha-D-glucosamine(2-) <-> 24 proton + Myristoyllipoteichoic acid (n=24), linked, N-acetyl-D-glucosamine + 24 UDP  (cytosol)
   Genes: ERR2221137.contigs.RAST.CDS.2982 or ERR2221137.contigs.RAST.CDS.14
   MetaNetX MNXR67455

6. palmitoyl-lipoteichoic acid synthesis (n=24), linked, N-acetylglucosamine substituted (TECA5S160), EC 2.7.8.-
   Palmitoyllipoteichoic acid (n=24), linked, unsubstituted + 24 UDP-N-acetyl-alpha-D-glucosamine(2-) <-> 24 proton + Palmitoyllipoteichoic acid (n=24), linked, N-acetyl-D-glucosamine + 24 UDP  (cytosol)
   Genes: ERR2221137.contigs.RAST.CDS.14 or ERR2221137.contigs.RAST.CDS.2982
   MetaNetX MNXR67454

7. stearoyl-lipoteichoic acid synthesis (n=24), linked, N-acetylglucosamine substituted (TECA5S180), EC 2.7.8.-
   Stearoyllipoteichoic acid (n=24), linked, unsubstituted + 24 UDP-N-acetyl-alpha-D-glucosamine(2-) <-> 24 proton + Stearoyllipoteichoic acid (n=24), linked, N-acetyl-D-glucosamine + 24 UDP  (cytosol)
   Genes: ERR2221137.contigs.RAST.CDS.2982 or ERR2221137.contigs.RAST.CDS.14
   MetaNetX MNXR67456

8. anteisopentadecanoyl-lipoteichoic acid synthesis (n=24), linked, N-acetylglucosamine substituted (TECA5SAI15), EC 2.7.8.-
   Anteisopentadecanoyllipoteichoic acid (n=24), linked, unsubstituted + 24 UDP-N-acetyl-alpha-D-glucosamine(2-) <-> Anteisopentadecanoyllipoteichoic acid (n=24), linked, N-acetyl-D-glucosamine + 24 proton + 24 UDP  (cytosol)
   Genes: ERR2221137.contigs.RAST.CDS.14 or ERR2221137.contigs.RAST.CDS.2982
   MetaNetX MNXR67461

9. anteisoheptadecanoyl-lipoteichoic acid synthesis (n=24), linked, N-acetylglucosamine substituted (TECA5SAI17), EC 2.7.8.-
   Anteisoheptadecanoyllipoteichoic acid (n=24), linked, unsubstituted + 24 UDP-N-acetyl-alpha-D-glucosamine(2-) <-> Anteisoheptadecanoyllipoteichoic acid (n=24), linked, N-acetyl-D-glucosamine + 24 proton + 24 UDP  (cytosol)
   Genes: ERR2221137.contigs.RAST.CDS.14 or ERR2221137.contigs.RAST.CDS.2982
   MetaNetX MNXR67458

10. isotetradecanoyl-lipoteichoic acid synthesis (n=24), linked, N-acetylglucosamine substituted (TECA5SI14), EC 2.7.8.-
   Isotetradecanoyllipoteichoic acid (n=24), linked, unsubstituted + 24 UDP-N-acetyl-alpha-D-glucosamine(2-) <-> 24 proton + Isotetradecanoyllipoteichoic acid (n=24), linked, N-acetyl-D-glucosamine + 24 UDP  (cytosol)
   Genes: ERR2221137.contigs.RAST.CDS.2982 or ERR2221137.contigs.RAST.CDS.14
   MetaNetX MNXR67459

11. isopentadecanoyl-lipoteichoic acid synthesis (n=24), linked, N-acetylglucosamine substituted (TECA5SI15), EC 2.7.8.-
   Isopentadecanoyllipoteichoic acid (n=24), linked, unsubstituted + 24 UDP-N-acetyl-alpha-D-glucosamine(2-) <-> 24 proton + Isopentadecanoyllipoteichoic acid (n=24), linked, N-acetyl-D-glucosamine + 24 UDP  (cytosol)
   Genes: ERR2221137.contigs.RAST.CDS.2982 or ERR2221137.contigs.RAST.CDS.14
   MetaNetX MNXR67460

12. isohexadecanoyl-lipoteichoic acid synthesis (n=24), linked, N-acetylglucosamine substituted (TECA5SI16), EC 2.7.8.-
   Isohexadecanoyllipoteichoic acid (n=24), linked, unsubstituted + 24 UDP-N-acetyl-alpha-D-glucosamine(2-) <-> 24 proton + Isohexadecanoyllipoteichoic acid (n=24), linked, N-acetyl-D-glucosamine + 24 UDP  (cytosol)
   Genes: ERR2221137.contigs.RAST.CDS.2982 or ERR2221137.contigs.RAST.CDS.14
   MetaNetX MNXR67462

13. isoheptadecanoyl-lipoteichoic acid synthesis (n=24), linked, N-acetylglucosamine substituted (TECA5SI17), EC 2.7.8.-
   Isoheptadecanoyllipoteichoic acid (n=24), linked, unsubstituted + 24 UDP-N-acetyl-alpha-D-glucosamine(2-) <-> 24 proton + Isoheptadecanoyllipoteichoic acid (n=24), linked, N-acetyl-D-glucosamine + 24 UDP  (cytosol)
   Genes: ERR2221137.contigs.RAST.CDS.14 or ERR2221137.contigs.RAST.CDS.2982
   MetaNetX MNXR67457

14. teichuronic acid n=45 unlinked GalNAc-GlcA repeated (TEICH45)
   45 UDP-N-acetyl-D-galactosamine(2-) + 45 UDP-D-glucuronate <-> 45 proton + teichuronic acid (GlcA + GalNac, 45 repeating unit) + 45 UDP + 45 UMP  (cytosol)
   Genes: (ERR2221137.contigs.RAST.CDS.3441 or ERR2221137.contigs.RAST.CDS.12 or ERR2221137.contigs.RAST.CDS.653) and ERR2221137.contigs.RAST.CDS.2898 and unknown genes
   MetaNetX MNXR67395

15. UDP-N-acetylenolpyruvoylglucosamine reductase (UAPGR), EC 1.1.1.158
   proton + Nicotinamide adenine dinucleotide phosphate - reduced + UDP-N-acetyl-3-O-(1-carboxyvinyl)-D-glucosamine -> Nicotinamide adenine dinucleotide phosphate + UDP-N-acetylmuramate  (cytosol)
   Genes: ERR2221137.contigs.RAST.CDS.3909
   MetaNetX MNXR55988

16. UDP-N-acetylmuramoyl-L-alanine synthetase (UAMAS), EC 6.3.2.8
   L-alanine + ATP + UDP-N-acetylmuramate -> ADP + proton + hydrogenphosphate + UDP-N-acetylmuramoyl-L-alanine  (cytosol)
   Genes: ERR2221137.contigs.RAST.CDS.1515
   MetaNetX MNXR55986

17. UDP-N-acetylmuramoyl-L-alanyl-D-glutamate synthetase (UAMAGS), EC 6.3.2.9
   ATP + D-Glutamate + UDP-N-acetylmuramoyl-L-alanine -> ADP + proton + hydrogenphosphate + UDP-N-acetylmuramoyl-L-alanyl-D-glutamate  (cytosol)
   Genes: ERR2221137.contigs.RAST.CDS.1518
   MetaNetX MNXR5205

18. UDP-N-acetylmuramoyl-L-alanyl-D-glutamyl-meso-2,6-diaminopimelate synthetase (UAAGDS), EC 6.3.2.13
   meso-2,6-Diaminoheptanedioate + ATP + UDP-N-acetylmuramoyl-L-alanyl-D-glutamate -> ADP + proton + hydrogenphosphate + UDP-N-acetylmuramoyl-L-alanyl-D-gamma-glutamyl-meso-2,6-diaminopimelate  (cytosol)
   Genes: ERR2221137.contigs.RAST.CDS.1520
   MetaNetX MNXR5186

19. UDP-N-acetylmuramoyl-L-alanyl-D-glutamyl-meso-2,6-diaminopimeloyl-D-alanyl-D-alanine synthetase (UGMDDS), EC 6.3.2.15
   D-Alanyl-D-alanine + ATP + UDP-N-acetylmuramoyl-L-alanyl-D-gamma-glutamyl-meso-2,6-diaminopimelate -> ADP + proton + hydrogenphosphate + UDP-N-acetylmuramoyl-L-alanyl-D-glutamyl-meso-2,6-diaminopimeloyl-D-alanyl-D-alanine  (cytosol)
   MetaNetX MNXR5251

20. phospho-N-acetylmuramoyl-pentapeptide-transferase (meso-2,6-diaminopimelate) (PAPPT3), EC 2.7.8.13
   Undecaprenyl phosphate + UDP-N-acetylmuramoyl-L-alanyl-D-glutamyl-meso-2,6-diaminopimeloyl-D-alanyl-D-alanine -> Undecaprenyl-diphospho-N-acetylmuramoyl-L-alanyl-D-glutamyl-meso-2,6-diaminopimeloyl-D-alanyl-D-alanine + UMP  (cytosol)
   Genes: ERR2221137.contigs.RAST.CDS.1519
   MetaNetX MNXR4101

21. UDP-N-acetylglucosamine-N-acetylmuramyl-(pentapeptide)pyrophosphoryl-undecaprenol N-acetylglucosamine transferase (UAGPT3), EC 2.4.1.227
   UDP-N-acetyl-alpha-D-glucosamine(2-) + Undecaprenyl-diphospho-N-acetylmuramoyl-L-alanyl-D-glutamyl-meso-2,6-diaminopimeloyl-D-alanyl-D-alanine -> proton + Undecaprenyl-diphospho-N-acetylmuramoyl-(N-acetylglucosamine)-L-ala-D-glu-meso-2,6-diaminopimeloyl-D-ala-D-ala + UDP  (cytosol)
   Genes: ERR2221137.contigs.RAST.CDS.1516
   MetaNetX MNXR55985

22. glutamine synthetase (uaagmda) (GLNSP3), EC 6.3.1.2
   ATP + Ammonium + Undecaprenyl-diphospho-N-acetylmuramoyl-(N-acetylglucosamine)-L-ala-D-glu-meso-2,6-diaminopimeloyl-D-ala-D-ala -> ADP + proton + hydrogenphosphate + Undecaprenyl-diphospho-N-acetylmuramoyl-(N-acetylglucosamine)-L-alanyl-D-glutaminyl-meso-2,6-diaminopimeloyl-D-alanyl-D-alanine  (cytosol)
   Genes: ERR2221137.contigs.RAST.CDS.1822
   MetaNetX MNXR83021

23. Peptidoglycan subunit synthesis (PEPGLY)
   Peptidoglycan polymer (n-1 subunits) + proton + Undecaprenyl-diphospho-N-acetylmuramoyl-(N-acetylglucosamine)-L-ala-D-glu-meso-2,6-diaminopimeloyl-D-ala-D-ala -> Peptidoglycan polymer (n subunits) + Carbon dioxide + Undecaprenyl diphosphate  (cytosol)
   Genes: ERR2221137.contigs.RAST.CDS.3188 or ERR2221137.contigs.RAST.CDS.468
   MetaNetX MNXR67415

24. undecaprenyl-diphosphatase (UDCPDP), EC 3.6.1.27
   Water + Undecaprenyl diphosphate -> proton + hydrogenphosphate + Undecaprenyl phosphate  (cytosol)
   Genes: ERR2221137.contigs.RAST.CDS.2072
   MetaNetX MNXR55989

25. UDP-N-acetylglucosamine:undecaprenylphosphate N-acetylglucosamine -1-phosphate transferase (ACGAMT), EC 2.7.8.33
   UDP-N-acetyl-alpha-D-glucosamine(2-) + Undecaprenyl phosphate -> UMP + Undecaprenyl diphospho N-acetyl-glucosamine  (cytosol)
   Genes: ERR2221137.contigs.RAST.CDS.2982 or ERR2221137.contigs.RAST.CDS.14
   MetaNetX MNXR81467

26. phospho-N-acetylmuramoyl-pentapeptide-transferase (gamma-glutamate) (PAPPT2), EC 2.7.8.13
   UDP-N-acetylmuramoyl-L-alanyl-gamma-D-glutamyl-L-lysyl-D-alanyl-D-alanine + Undecaprenyl phosphate -> Undecaprenyl-diphospho-N-acetylmuramoyl-L-alanyl-gamma-D-glutamyl-L-lysyl-D-alanyl-D-alanine + UMP  (cytosol)
   Genes: ERR2221137.contigs.RAST.CDS.1519
   MetaNetX MNXR55822

27. UDP-N-acetylglucosamine-N-acetylmuramyl-(pentapeptide)pyrophosphoryl-undecaprenol N-acetylglucosamine transferase (UAGPT2), EC 2.4.1.227
   Undecaprenyl-diphospho-N-acetylmuramoyl-L-alanyl-gamma-D-glutamyl-L-lysyl-D-alanyl-D-alanine + UDP-N-acetyl-alpha-D-glucosamine(2-) -> proton + Undecaprenyl-diphospho-N-acetylmuramoyl-(N-acetylglucosamine)-L-alanyl-gamma-D-glutamyl-L-lysyl-D-alanyl-D-alanine + UDP  (cytosol)
   Genes: ERR2221137.contigs.RAST.CDS.1516
   MetaNetX MNXR55984

28. glutamine synthetase (uaaGgla) (GLNSP2), EC 6.3.1.2
   ATP + Ammonium + Undecaprenyl-diphospho-N-acetylmuramoyl-(N-acetylglucosamine)-L-alanyl-gamma-D-glutamyl-L-lysyl-D-alanyl-D-alanine -> ADP + proton + hydrogenphosphate + Undecaprenyl-diphospho-N-acetylmuramoyl-(N-acetylglucosamine)-L-alanyl-D-isoglutaminyl-L-lysyl-D-alanyl-D-alanine  (cytosol)
   Genes: ERR2221137.contigs.RAST.CDS.1822
   MetaNetX MNXR83020

29. Undecaprenyl diphosphate synthase (UDCPDPS), EC 2.5.1.31
   Farnesyl diphosphate + 8 Isopentenyl diphosphate -> 8 Diphosphate + Undecaprenyl diphosphate  (cytosol)
   Genes: ERR2221137.contigs.RAST.CDS.850 or ERR2221137.contigs.RAST.CDS.620
   MetaNetX MNXR55990